One subsystem of AGORA2 Escherichia coli KTE131, a genome-scale metabolic model of Escherichia coli KTE131, version 2.01: 3 reactions and 5 genes.

1. 3alpha,7alpha,24-trihydroxy-5beta-cholestanoyl-CoA oxidoreductase (NAD)
   25(S)-trihydroxycoprostanoyl-CoA + NAD+ ⇌ 3a,7a-Dihydroxy-5b-24-oxocholestanoyl-CoA + H+ + NADH  (cytosol)
   Genes: WIU_RS03695 or WIU_RS11360

2. 11-Deoxycorticosterone ketol-isomerase
   11-deoxycorticosterone ⇌ 20-Hydroxy-3-oxopregn-4-en-21-al  (cytosol)
   Genes: WIU_RS09245 or WP_000724159.1

3. Steryl-Sulfatase, EC 3.1.6.2
   3beta-hydroxyandrost-5-en-17-one 3-sulfate(1-) + H2O → 3beta-hydroxyandrost-5-en-17-one + H+ + sulfate  (cytosol)
   Genes: WIU_RS04610

Subsystem: Steroid metabolism